# Biosynthesis of secondary metabolites - Propionibacterium australiense (part 1 of 2)
KEGG pathway paus01110
Organism: Propionibacterium australiense (Prokaryotes > Bacteria > Actinomycetota > Propionibacterium)
Derived from the reference map by orthology, which does not show that the pathway is active here.
Class: Pathway map

## Valine/isoleucine biosynthesis, pyruvate => valine / 2-oxobutanoate => isoleucine (module M00019, complete in this genome)
1. Pyruvate <=> (S)-2-Acetolactate. (S)-2-Acetolactate + CO2 <=> 2 Pyruvate (R00226, EC 2.2.1.6). Catalysed by acetolactate synthase I/II/III large subunit: ilvB1 (NCTC13651_00906); acetolactate synthase I/III small subunit: ilvH (NCTC13651_00907).
2. (S)-2-Acetolactate <=> 3-Hydroxy-3-methyl-2-oxobutanoic acid (R05071, EC 1.1.1.86). Catalysed by ketol-acid reductoisomerase: ilvC (NCTC13651_00908).
3. 3-Hydroxy-3-methyl-2-oxobutanoic acid <=> (R)-2,3-Dihydroxy-3-methylbutanoate. (R)-2,3-Dihydroxy-3-methylbutanoate + NADP+ <=> 3-Hydroxy-3-methyl-2-oxobutanoic acid + NADPH + H+ (R04440, EC 1.1.1.86). Catalysed by ketol-acid reductoisomerase: ilvC.
* Alternative to steps 2-3: (S)-2-Acetolactate => (R)-2,3-Dihydroxy-3-methylbutanoate. (R)-2,3-Dihydroxy-3-methylbutanoate + NADP+ <=> (S)-2-Acetolactate + NADPH + H+ (R04439, EC 1.1.1.86). Catalysed by ketol-acid reductoisomerase: ilvC.
4. (R)-2,3-Dihydroxy-3-methylbutanoate <=> 3-Methyl-2-oxobutanoic acid. (R)-2,3-Dihydroxy-3-methylbutanoate <=> 3-Methyl-2-oxobutanoic acid + H2O (R04441, EC 4.2.1.9). Catalysed by dihydroxy-acid dehydratase: ilvD (NCTC13651_02460).
5. 3-Methyl-2-oxobutanoic acid <=> L-Valine. L-Valine + 2-Oxoglutarate <=> 3-Methyl-2-oxobutanoic acid + L-Glutamate (R01214, EC 2.6.1.42). Catalysed by branched-chain amino acid aminotransferase: ilvE (NCTC13651_01687).
6. New starting compound: 2-Oxobutanoate <=> (S)-2-Aceto-2-hydroxybutanoate. Pyruvate + 2-Oxobutanoate <=> (S)-2-Aceto-2-hydroxybutanoate + CO2 (R08648, EC 2.2.1.6). Catalysed by acetolactate synthase I/II/III large subunit: ilvB1; acetolactate synthase I/III small subunit: ilvH.
7. (S)-2-Aceto-2-hydroxybutanoate <=> (R)-3-Hydroxy-3-methyl-2-oxopentanoate (R05069, EC 1.1.1.86). Catalysed by ketol-acid reductoisomerase: ilvC.
8. (R)-3-Hydroxy-3-methyl-2-oxopentanoate <=> (R)-2,3-Dihydroxy-3-methylpentanoate. (R)-2,3-Dihydroxy-3-methylpentanoate + NADP+ <=> (R)-3-Hydroxy-3-methyl-2-oxopentanoate + NADPH + H+ (R05068, EC 1.1.1.86). Catalysed by ketol-acid reductoisomerase: ilvC.
9. (R)-2,3-Dihydroxy-3-methylpentanoate <=> (S)-3-Methyl-2-oxopentanoic acid. (R)-2,3-Dihydroxy-3-methylpentanoate <=> (S)-3-Methyl-2-oxopentanoic acid + H2O (R05070, EC 4.2.1.9). Catalysed by dihydroxy-acid dehydratase: ilvD.
10. (S)-3-Methyl-2-oxopentanoic acid <=> L-Isoleucine. L-Isoleucine + 2-Oxoglutarate <=> (S)-3-Methyl-2-oxopentanoic acid + L-Glutamate (R02199, EC 2.6.1.42). Catalysed by branched-chain amino acid aminotransferase: ilvE.

## Histidine biosynthesis, PRPP => histidine (module M00026, complete in this genome)
1. 5-Phospho-alpha-D-ribose 1-diphosphate <=> 1-(5-Phospho-D-ribosyl)-ATP. 1-(5-Phospho-D-ribosyl)-ATP + Diphosphate <=> ATP + 5-Phospho-alpha-D-ribose 1-diphosphate (R01071, EC 2.4.2.17). Catalysed by ATP phosphoribosyltransferase: hisG (NCTC13651_02246).
2. 1-(5-Phospho-D-ribosyl)-ATP <=> Phosphoribosyl-AMP. 1-(5-Phospho-D-ribosyl)-ATP + H2O <=> Phosphoribosyl-AMP + Diphosphate (R04035, EC 3.6.1.31). Catalysed by phosphoribosyl-ATP pyrophosphohydrolase: hisE (NCTC13651_02247).
3. Phosphoribosyl-AMP <=> 5-(5-Phospho-D-ribosylaminoformimino)-1-(5-phosphoribosyl)-imidazole-4-carboxamide. Phosphoribosyl-AMP + H2O <=> 5-(5-Phospho-D-ribosylaminoformimino)-1-(5-phosphoribosyl)-imidazole-4-carboxamide (R04037, EC 3.5.4.19). Catalysed by phosphoribosyl-AMP cyclohydrolase: NCTC13651_01377.
4. 5-(5-Phospho-D-ribosylaminoformimino)-1-(5-phosphoribosyl)-imidazole-4-carboxamide <=> N-(5'-Phospho-D-1'-ribulosylformimino)-5-amino-1-(5''-phospho-D-ribosyl)-4-imidazolecarboxamide (R04640, EC 5.3.1.16). Catalysed by phosphoribosyl isomerase A: priA_2 (NCTC13651_01362).
5. N-(5'-Phospho-D-1'-ribulosylformimino)-5-amino-1-(5''-phospho-D-ribosyl)-4-imidazolecarboxamide <=> D-erythro-1-(Imidazol-4-yl)glycerol 3-phosphate. N-(5'-Phospho-D-1'-ribulosylformimino)-5-amino-1-(5''-phospho-D-ribosyl)-4-imidazolecarboxamide + L-Glutamine <=> D-erythro-1-(Imidazol-4-yl)glycerol 3-phosphate + 1-(5'-Phosphoribosyl)-5-amino-4-imidazolecarboxamide + L-Glutamate (R04558, EC 4.3.2.10). Catalysed by imidazole glycerol-phosphate synthase subunit HisF: hisF (NCTC13651_00905); imidazole glycerol-phosphate synthase subunit HisH: hisH (NCTC13651_01363).
6. D-erythro-1-(Imidazol-4-yl)glycerol 3-phosphate <=> 3-(Imidazol-4-yl)-2-oxopropyl phosphate. D-erythro-1-(Imidazol-4-yl)glycerol 3-phosphate <=> 3-(Imidazol-4-yl)-2-oxopropyl phosphate + H2O (R03457, EC 4.2.1.19). Catalysed by imidazoleglycerol-phosphate dehydratase: hisB (NCTC13651_01364).
7. 3-(Imidazol-4-yl)-2-oxopropyl phosphate <=> L-Histidinol phosphate. L-Histidinol phosphate + 2-Oxoglutarate <=> 3-(Imidazol-4-yl)-2-oxopropyl phosphate + L-Glutamate (R03243, EC 2.6.1.9). Catalysed by histidinol-phosphate aminotransferase: hisC (NCTC13651_01365).
8. L-Histidinol phosphate <=> L-Histidinol. L-Histidinol phosphate + H2O <=> L-Histidinol + Orthophosphate (R03013, EC 3.1.3.15). Catalysed by histidinol-phosphatase: hisN (NCTC13651_01162).
9. L-Histidinol <=> L-Histidinal. L-Histidinol + NAD+ <=> L-Histidinal + NADH + H+ (R03012, EC 1.1.1.23). Catalysed by histidinol dehydrogenase: hisD (NCTC13651_01366).
10. L-Histidinal <=> L-Histidine. L-Histidinal + H2O + NAD+ <=> L-Histidine + NADH + H+ (R01163, EC 1.1.1.23). Catalysed by histidinol dehydrogenase: hisD.

## Threonine biosynthesis, aspartate => homoserine => threonine (module M00018, complete in this genome)
1. L-Aspartate <=> 4-Phospho-L-aspartate. ATP + L-Aspartate <=> ADP + 4-Phospho-L-aspartate (R00480, EC 2.7.2.4). Catalysed by aspartate kinase: lysC (NCTC13651_00427).
2. 4-Phospho-L-aspartate <=> L-Aspartate 4-semialdehyde. L-Aspartate 4-semialdehyde + Orthophosphate + NADP+ <=> 4-Phospho-L-aspartate + NADPH + H+ (R02291, EC 1.2.1.11). Catalysed by aspartate-semialdehyde dehydrogenase: asd (NCTC13651_00525).
3. L-Aspartate 4-semialdehyde <=> L-Homoserine. L-Homoserine + NAD+ <=> L-Aspartate 4-semialdehyde + NADH + H+ (R01773, EC 1.1.1.3). Catalysed by homoserine dehydrogenase: hom (NCTC13651_01173). Alternatively: L-Homoserine + NADP+ <=> L-Aspartate 4-semialdehyde + NADPH + H+ (R01775, EC 1.1.1.3). Catalysed by homoserine dehydrogenase: hom.
4. L-Homoserine <=> O-Phospho-L-homoserine. ATP + L-Homoserine <=> ADP + O-Phospho-L-homoserine (R01771, EC 2.7.1.39). Catalysed by phosphoserine / homoserine phosphotransferase: NCTC13651_01174.
5. O-Phospho-L-homoserine <=> L-Threonine. O-Phospho-L-homoserine + H2O <=> L-Threonine + Orthophosphate (R01466, EC 4.2.3.1). Catalysed by threonine synthase: thrC_1 (NCTC13651_00706), thrC_2 (NCTC13651_01559).

## Leucine biosynthesis, 2-oxoisovalerate => 2-oxoisocaproate (module M00432, complete in this genome)
1. 3-Methyl-2-oxobutanoic acid + Acetyl-CoA <=> alpha-Isopropylmalate. alpha-Isopropylmalate + CoA <=> Acetyl-CoA + 3-Methyl-2-oxobutanoic acid + H2O (R01213, EC 2.3.3.13). Catalysed by 2-isopropylmalate synthase: leuA_1 (NCTC13651_01490), leuA_2 (NCTC13651_01686).
2. alpha-Isopropylmalate <=> (2R,3S)-3-Isopropylmalate. alpha-Isopropylmalate <=> 2-Isopropylmaleate + H2O (R03968, EC 4.2.1.33). Catalysed by 3-isopropylmalate/(R)-2-methylmalate dehydratase large subunit: leuC (NCTC13651_01679); 3-isopropylmalate/(R)-2-methylmalate dehydratase small subunit: leuD (NCTC13651_01678). Then: (2R,3S)-3-Isopropylmalate <=> 2-Isopropylmaleate + H2O (R04001, EC 4.2.1.33). Catalysed by 3-isopropylmalate/(R)-2-methylmalate dehydratase large subunit: leuC; 3-isopropylmalate/(R)-2-methylmalate dehydratase small subunit: leuD.
3. (2R,3S)-3-Isopropylmalate => 4-Methyl-2-oxopentanoate. (2R,3S)-3-Isopropylmalate + NAD+ <=> (2S)-2-Isopropyl-3-oxosuccinate + NADH + H+ (R04426, EC 1.1.1.85). Catalysed by 3-isopropylmalate dehydrogenase: leuB (NCTC13651_01688). Then: 4-Methyl-2-oxopentanoate + CO2 <=> (2S)-2-Isopropyl-3-oxosuccinate (R01652). Non-enzymatic.

## dTDP-L-Rha biosynthesis, Glc-1P => dTDP-L-Rha (module M00793, complete in this genome)
1. D-Glucose 1-phosphate <=> dTDP-glucose. dTTP + D-Glucose 1-phosphate <=> Diphosphate + dTDP-glucose (R02328, EC 2.7.7.24). Catalysed by glucose-1-phosphate thymidylyltransferase: rmlA (NCTC13651_00109).
2. dTDP-glucose <=> dTDP-4-oxo-6-deoxy-D-glucose. dTDP-glucose <=> dTDP-4-oxo-6-deoxy-D-glucose + H2O (R06513, EC 4.2.1.46). Catalysed by dTDP-glucose 4,6-dehydratase: rmlB (NCTC13651_00102).
3. dTDP-4-oxo-6-deoxy-D-glucose <=> dTDP-4-dehydro-beta-L-rhamnose (R06514, EC 5.1.3.13). Catalysed by dTDP-4-dehydrorhamnose 3,5-epimerase/reductase: rfbC (NCTC13651_00103), rfbD_2 (NCTC13651_00737).
4. dTDP-4-dehydro-beta-L-rhamnose <=> dTDP-L-rhamnose. dTDP-L-rhamnose + NADP+ <=> dTDP-4-dehydro-beta-L-rhamnose + NADPH + H+ (R02777, EC 1.1.1.133). Catalysed by dTDP-4-dehydrorhamnose 3,5-epimerase/reductase: rfbC, rfbD_2.

## Phenylalanine biosynthesis, chorismate => phenylpyruvate => phenylalanine (module M00024, complete in this genome)
1. Chorismate <=> Prephenate (R01715, EC 5.4.99.5). Catalysed by chorismate mutase: tyrA (NCTC13651_00846).
2. Prephenate <=> Phenylpyruvate. Prephenate <=> Phenylpyruvate + H2O + CO2 (R01373, EC 4.2.1.51). Catalysed by prephenate dehydratase: pheA (NCTC13651_00300).
3. Phenylpyruvate <=> L-Phenylalanine. L-Phenylalanine + 2-Oxoglutarate <=> Phenylpyruvate + L-Glutamate (R00694, EC 2.6.1.57, 2.6.1.9). Catalysed by histidinol-phosphate aminotransferase: hisC; aromatic-amino-acid transaminase: aspC_1 (NCTC13651_01086).

## Cysteine biosynthesis, serine => cysteine (module M00021, complete in this genome)
1. L-Serine <=> O-Acetyl-L-serine. L-Serine + Acetyl-CoA <=> O-Acetyl-L-serine + CoA (R00586, EC 2.3.1.30). Catalysed by serine O-acetyltransferase: cysE (NCTC13651_00037).
2. O-Acetyl-L-serine + Hydrogen sulfide <=> L-Cysteine. O-Acetyl-L-serine + Hydrogen sulfide <=> L-Cysteine + Acetate (R00897, EC 2.5.1.47). Catalysed by cysteine synthase: cysK1_1 (NCTC13651_00649), cysK1_2 (NCTC13651_00847).

## Heme biosynthesis, plants and bacteria, glutamate => heme (module M00121, partly present)
1. L-Glutamate <=> L-Glutamyl-tRNA(Glu). tRNA(Glu) + L-Glutamate + ATP <=> L-Glutamyl-tRNA(Glu) + Diphosphate + AMP (R05578, EC 6.1.1.17). Catalysed by glutamyl-tRNA synthetase: gluQ (NCTC13651_00897), gltX (NCTC13651_01911).
2. L-Glutamyl-tRNA(Glu) <=> (S)-4-Amino-5-oxopentanoate. L-Glutamyl-tRNA(Glu) + NADPH + H+ <=> (S)-4-Amino-5-oxopentanoate + tRNA(Glu) + NADP+ (R04109, EC 1.2.1.70). Catalysed by glutamyl-tRNA reductase: hemA (NCTC13651_02441).
3. (S)-4-Amino-5-oxopentanoate <=> 5-Aminolevulinate. 5-Aminolevulinate <=> (S)-4-Amino-5-oxopentanoate (R02272, EC 5.4.3.8). Catalysed by glutamate-1-semialdehyde 2,1-aminomutase: hemL (NCTC13651_02434).
4. 5-Aminolevulinate <=> Porphobilinogen. 2 5-Aminolevulinate <=> Porphobilinogen + 2 H2O (R00036, EC 4.2.1.24). Catalysed by porphobilinogen synthase: hemB (NCTC13651_02435).
5. Porphobilinogen <=> Hydroxymethylbilane. 4 Porphobilinogen + H2O <=> Hydroxymethylbilane + 4 Ammonia (R00084, EC 2.5.1.61). Catalysed by hydroxymethylbilane synthase: hemC (NCTC13651_02440).
6. Hydroxymethylbilane <=> Uroporphyrinogen III. Hydroxymethylbilane <=> Uroporphyrinogen III + H2O (R03165, EC 4.2.1.75). Catalysed by uroporphyrinogen III methyltransferase / synthase: cysG_1 (NCTC13651_00534).
7. Uroporphyrinogen III <=> Coproporphyrinogen III. Uroporphyrinogen III <=> Coproporphyrinogen III + 4 CO2 (R03197, EC 4.1.1.37). Catalysed by uroporphyrinogen decarboxylase: hemE (NCTC13651_02439).
8. Coproporphyrinogen III <=> Protoporphyrinogen IX. Reaction R03220 or R06895. No gene is listed for this step.
9. Protoporphyrinogen IX <=> Protoporphyrin. Protoporphyrinogen IX + 3 Oxygen <=> Protoporphyrin + 3 Hydrogen peroxide (R03222, EC 1.3.3.4). Catalysed by protoporphyrinogen/coproporphyrinogen III oxidase: hemY (NCTC13651_02437).
10. Protoporphyrin <=> Heme. Protoporphyrin + Fe2+ <=> Heme + 2 H+ (R00310, EC 4.98.1.1). Catalysed by protoporphyrin/coproporphyrin ferrochelatase: hemH (NCTC13651_02436).

## C5 isoprenoid biosynthesis, non-mevalonate pathway (module M00096, partly present)
1. D-Glyceraldehyde 3-phosphate + Pyruvate <=> 1-Deoxy-D-xylulose 5-phosphate. Pyruvate + D-Glyceraldehyde 3-phosphate <=> 1-Deoxy-D-xylulose 5-phosphate + CO2 (R05636, EC 2.2.1.7). Catalysed by 1-deoxy-D-xylulose-5-phosphate synthase: dxs_1 (NCTC13651_01017).
2. 1-Deoxy-D-xylulose 5-phosphate <=> 2-C-Methyl-D-erythritol 4-phosphate. 2-C-Methyl-D-erythritol 4-phosphate + NADP+ <=> 1-Deoxy-D-xylulose 5-phosphate + NADPH + H+ (R05688, EC 1.1.1.267). Catalysed by 1-deoxy-D-xylulose-5-phosphate reductoisomerase: dxr (NCTC13651_01769).
3. 2-C-Methyl-D-erythritol 4-phosphate <=> 4-(Cytidine 5'-diphospho)-2-C-methyl-D-erythritol. 2-C-Methyl-D-erythritol 4-phosphate + CTP <=> 4-(Cytidine 5'-diphospho)-2-C-methyl-D-erythritol + Diphosphate (R05633, EC 2.7.7.60). Catalysed by 2-C-methyl-D-erythritol 4-phosphate cytidylyltransferase: ispD (NCTC13651_02388).
4. 4-(Cytidine 5'-diphospho)-2-C-methyl-D-erythritol <=> 2-Phospho-4-(cytidine 5'-diphospho)-2-C-methyl-D-erythritol. 4-(Cytidine 5'-diphospho)-2-C-methyl-D-erythritol + ATP <=> 2-Phospho-4-(cytidine 5'-diphospho)-2-C-methyl-D-erythritol + ADP (R05634, EC 2.7.1.148). Catalysed by 4-diphosphocytidyl-2-C-methyl-D-erythritol kinase: ispE (NCTC13651_02158).
5. 2-Phospho-4-(cytidine 5'-diphospho)-2-C-methyl-D-erythritol <=> 2-C-Methyl-D-erythritol 2,4-cyclodiphosphate. 2-Phospho-4-(cytidine 5'-diphospho)-2-C-methyl-D-erythritol <=> 2-C-Methyl-D-erythritol 2,4-cyclodiphosphate + CMP (R05637, EC 4.6.1.12). Catalysed by 2-C-methyl-D-erythritol 2,4-cyclodiphosphate synthase: ispF (NCTC13651_02382).
6. 2-C-Methyl-D-erythritol 2,4-cyclodiphosphate <=> 1-Hydroxy-2-methyl-2-butenyl 4-diphosphate. 2-C-Methyl-D-erythritol 2,4-cyclodiphosphate + 2 Reduced ferredoxin <=> 1-Hydroxy-2-methyl-2-butenyl 4-diphosphate + H2O + 2 Oxidized ferredoxin (R08689, EC 1.17.7.1). Catalysed by (E)-4-hydroxy-3-methylbut-2-enyl-diphosphate synthase: ispG (NCTC13651_01767). Alternatively: 1-Hydroxy-2-methyl-2-butenyl 4-diphosphate + H2O + Oxidized flavodoxin <=> 2-C-Methyl-D-erythritol 2,4-cyclodiphosphate + Reduced flavodoxin (R10859, EC 1.17.7.3). Catalysed by (E)-4-hydroxy-3-methylbut-2-enyl-diphosphate synthase: ispG.
7. 1-Hydroxy-2-methyl-2-butenyl 4-diphosphate <=> Isopentenyl diphosphate. 1-Hydroxy-2-methyl-2-butenyl 4-diphosphate + 2 Reduced ferredoxin + 2 H+ <=> Isopentenyl diphosphate + 2 Oxidized ferredoxin + H2O (R05884, EC 1.17.7.4). Catalysed by 4-hydroxy-3-methylbut-2-en-1-yl diphosphate reductase: ispH (NCTC13651_00598).
8. Isopentenyl diphosphate <=> Dimethylallyl diphosphate. Reaction R01123. No gene is listed for this step.

## Lysine biosynthesis, DAP aminotransferase pathway, aspartate => lysine (module M00527, partly present)
1. L-Aspartate <=> 4-Phospho-L-aspartate. Reaction R00480 (lysC), as in step 1 of module M00018.
2. 4-Phospho-L-aspartate <=> L-Aspartate 4-semialdehyde. Reaction R02291 (asd), as in step 2 of module M00018.
3. L-Aspartate 4-semialdehyde <=> (2S,4S)-4-Hydroxy-2,3,4,5-tetrahydrodipicolinate. L-Aspartate 4-semialdehyde + Pyruvate <=> (2S,4S)-4-Hydroxy-2,3,4,5-tetrahydrodipicolinate + H2O (R10147, EC 4.3.3.7). Catalysed by 4-hydroxy-tetrahydrodipicolinate synthase: dapA_1 (NCTC13651_00673), dapA_2 (NCTC13651_01424).
4. (2S,4S)-4-Hydroxy-2,3,4,5-tetrahydrodipicolinate <=> 2,3,4,5-Tetrahydrodipicolinate. 2,3,4,5-Tetrahydrodipicolinate + NAD+ + H2O <=> (2S,4S)-4-Hydroxy-2,3,4,5-tetrahydrodipicolinate + NADH + H+ (R04198, EC 1.17.1.8). Catalysed by 4-hydroxy-tetrahydrodipicolinate reductase: dapB (NCTC13651_01740). Alternatively: 2,3,4,5-Tetrahydrodipicolinate + NADP+ + H2O <=> (2S,4S)-4-Hydroxy-2,3,4,5-tetrahydrodipicolinate + NADPH + H+ (R04199, EC 1.17.1.8). Catalysed by 4-hydroxy-tetrahydrodipicolinate reductase: dapB.
5. 2,3,4,5-Tetrahydrodipicolinate <=> LL-2,6-Diaminoheptanedioate. Reaction R07613. No gene is listed for this step.
6. LL-2,6-Diaminoheptanedioate <=> meso-2,6-Diaminoheptanedioate (R02735, EC 5.1.1.7). Catalysed by diaminopimelate epimerase: dapF (NCTC13651_01662).
7. meso-2,6-Diaminoheptanedioate <=> L-Lysine. meso-2,6-Diaminoheptanedioate <=> L-Lysine + CO2 (R00451, EC 4.1.1.20). Catalysed by diaminopimelate decarboxylase: lysA (NCTC13651_01172).

## Menaquinone biosynthesis, chorismate (+ polyprenyl-PP) => menaquinol (module M00116, partly present)
1. Chorismate <=> Isochorismate (R01717, EC 5.4.4.2). Catalysed by isochorismate synthase: entC (NCTC13651_00734); menaquinone-specific isochorismate synthase: dhbC (NCTC13651_02002).
2. Isochorismate <=> 2-Succinyl-5-enolpyruvyl-6-hydroxy-3-cyclohexene-1-carboxylate. Isochorismate + 2-Oxoglutarate <=> 2-Succinyl-5-enolpyruvyl-6-hydroxy-3-cyclohexene-1-carboxylate + CO2 (R08165, EC 2.2.1.9). Catalysed by 2-succinyl-5-enolpyruvyl-6-hydroxy-3-cyclohexene-1-carboxylate synthase: menD (NCTC13651_00934).
3. 2-Succinyl-5-enolpyruvyl-6-hydroxy-3-cyclohexene-1-carboxylate <=> (1R,6R)-6-Hydroxy-2-succinylcyclohexa-2,4-diene-1-carboxylate. Reaction R08166. No gene is listed for this step.
4. (1R,6R)-6-Hydroxy-2-succinylcyclohexa-2,4-diene-1-carboxylate <=> 2-Succinylbenzoate. 2-Succinylbenzoate + H2O <=> (1R,6R)-6-Hydroxy-2-succinylcyclohexa-2,4-diene-1-carboxylate (R04031, EC 4.2.1.113). Catalysed by o-succinylbenzoate synthase: ykfB (NCTC13651_00933).
5. 2-Succinylbenzoate <=> 2-Succinylbenzoyl-CoA. ATP + 2-Succinylbenzoate + CoA <=> AMP + Diphosphate + 2-Succinylbenzoyl-CoA (R04030, EC 6.2.1.26). Catalysed by o-succinylbenzoate---CoA ligase: menE_2 (NCTC13651_00936).
6. 2-Succinylbenzoyl-CoA <=> 1,4-Dihydroxy-2-naphthoyl-CoA. 2-Succinylbenzoyl-CoA <=> 1,4-Dihydroxy-2-naphthoyl-CoA + H2O (R07263, EC 4.1.3.36). Catalysed by naphthoate synthase: menB (NCTC13651_00937).
7. 1,4-Dihydroxy-2-naphthoyl-CoA <=> 1,4-Dihydroxy-2-naphthoate. Reaction R07262. No gene is listed for this step.
8. 1,4-Dihydroxy-2-naphthoate + all-trans-Polyprenyl diphosphate <=> Demethylmenaquinol. all-trans-Polyprenyl diphosphate + 1,4-Dihydroxy-2-naphthoate <=> Demethylmenaquinol + Diphosphate + CO2 (R10757, EC 2.5.1.74). Catalysed by 1,4-dihydroxy-2-naphthoate polyprenyltransferase: menA (NCTC13651_02008).
9. Demethylmenaquinol <=> Menaquinol. Demethylmenaquinol + S-Adenosyl-L-methionine <=> Menaquinol + S-Adenosyl-L-homocysteine (R09736, EC 2.1.1.163). Catalysed by demethylmenaquinone methyltransferase / 2-methoxy-6-polyprenyl-1,4-benzoquinol methylase: ubiE (NCTC13651_02006).

## Shikimate pathway, phosphoenolpyruvate + erythrose-4P => chorismate (module M00022, partly present)
1. Phosphoenolpyruvate + D-Erythrose 4-phosphate <=> 2-Dehydro-3-deoxy-D-arabino-heptonate 7-phosphate. Phosphoenolpyruvate + D-Erythrose 4-phosphate + H2O <=> 2-Dehydro-3-deoxy-D-arabino-heptonate 7-phosphate + Orthophosphate (R01826, EC 2.5.1.54). Catalysed by 3-deoxy-7-phosphoheptulonate synthase: aroH (NCTC13651_00774).
2. 2-Dehydro-3-deoxy-D-arabino-heptonate 7-phosphate <=> 3-Dehydroquinate. 2-Dehydro-3-deoxy-D-arabino-heptonate 7-phosphate <=> 3-Dehydroquinate + Orthophosphate (R03083, EC 4.2.3.4). Catalysed by 3-dehydroquinate synthase: aroB_2 (NCTC13651_01338); shikimate kinase / 3-dehydroquinate synthase: aroB_1 (NCTC13651_01328).
3. 3-Dehydroquinate <=> 3-Dehydroshikimate. 3-Dehydroquinate <=> 3-Dehydroshikimate + H2O (R03084, EC 4.2.1.10). Catalysed by 3-dehydroquinate dehydratase I: aroD_1 (NCTC13651_00513), aroD_2 (NCTC13651_01325).
4. 3-Dehydroshikimate <=> Shikimate. Reaction R02413. No gene is listed for this step.
5. Shikimate <=> Shikimate 3-phosphate. ATP + Shikimate <=> ADP + Shikimate 3-phosphate (R02412, EC 2.7.1.71). Catalysed by shikimate kinase / 3-dehydroquinate synthase: aroB_1.
6. Shikimate 3-phosphate <=> 5-O-(1-Carboxyvinyl)-3-phosphoshikimate. Phosphoenolpyruvate + Shikimate 3-phosphate <=> Orthophosphate + 5-O-(1-Carboxyvinyl)-3-phosphoshikimate (R03460, EC 2.5.1.19). Catalysed by 3-phosphoshikimate 1-carboxyvinyltransferase: aroA (NCTC13651_01164).
7. 5-O-(1-Carboxyvinyl)-3-phosphoshikimate <=> Chorismate. 5-O-(1-Carboxyvinyl)-3-phosphoshikimate <=> Chorismate + Orthophosphate (R01714, EC 4.2.3.5). Catalysed by chorismate synthase: aroC (NCTC13651_01339).

## Tryptophan biosynthesis, chorismate => tryptophan (module M00023, partly present)
1. Chorismate <=> Anthranilate. Chorismate + Ammonia <=> Anthranilate + Pyruvate + H2O (R00985, EC 4.1.3.27). Catalysed by anthranilate synthase component I: trpE (NCTC13651_01376). Alternatively: Chorismate + L-Glutamine <=> Anthranilate + Pyruvate + L-Glutamate (R00986, EC 4.1.3.27). Catalysed by anthranilate synthase component I: trpE.
2. Anthranilate <=> N-(5-Phospho-D-ribosyl)anthranilate. N-(5-Phospho-D-ribosyl)anthranilate + Diphosphate <=> Anthranilate + 5-Phospho-alpha-D-ribose 1-diphosphate (R01073, EC 2.4.2.18). Catalysed by anthranilate phosphoribosyltransferase: trpD (NCTC13651_00765).
3. N-(5-Phospho-D-ribosyl)anthranilate <=> 1-(2-Carboxyphenylamino)-1-deoxy-D-ribulose 5-phosphate (R03509, EC 5.3.1.24). Catalysed by phosphoribosyl isomerase A: priA_2.
4. 1-(2-Carboxyphenylamino)-1-deoxy-D-ribulose 5-phosphate <=> Indoleglycerol phosphate. 1-(2-Carboxyphenylamino)-1-deoxy-D-ribulose 5-phosphate <=> Indoleglycerol phosphate + CO2 + H2O (R03508, EC 4.1.1.48). Catalysed by indole-3-glycerol phosphate synthase: trpC (NCTC13651_01375).
5. Indoleglycerol phosphate <=> L-Tryptophan. L-Serine + Indoleglycerol phosphate <=> L-Tryptophan + D-Glyceraldehyde 3-phosphate + H2O (R02722, EC 4.2.1.20). Catalysed by tryptophan synthase alpha chain: trpA (NCTC13651_01373); tryptophan synthase beta chain: trpB_1 (NCTC13651_01374); tryptophan synthase beta chain: trpB_2 (NCTC13651_02255).

## Ornithine-ammonia cycle (module M00978, partly present)
1. Ammonia <=> L-Glutamine. ATP + L-Glutamate + Ammonia <=> ADP + Orthophosphate + L-Glutamine (R00253, EC 6.3.1.2). Catalysed by glutamine synthetase: glnA_1 (NCTC13651_00705), glnA_2 (NCTC13651_00712).
2. L-Glutamine <=> Carbamoyl phosphate. 2 ATP + L-Glutamine + HCO3- + H2O <=> 2 ADP + Orthophosphate + L-Glutamate + Carbamoyl phosphate (R00575, EC 6.3.5.5). Catalysed by carbamoyl-phosphate synthase large subunit: carB (NCTC13651_01333); carbamoyl-phosphate synthase small subunit: carA (NCTC13651_01334).
3. Carbamoyl phosphate <=> L-Citrulline. Carbamoyl phosphate + L-Ornithine <=> Orthophosphate + L-Citrulline (R01398, EC 2.1.3.3). Catalysed by ornithine carbamoyltransferase: argF (NCTC13651_00292).
4. L-Citrulline <=> N-(L-Arginino)succinate. ATP + L-Citrulline + L-Aspartate <=> AMP + Diphosphate + N-(L-Arginino)succinate (R01954, EC 6.3.4.5). Catalysed by argininosuccinate synthase: argG (NCTC13651_00308).
5. N-(L-Arginino)succinate <=> L-Arginine. N-(L-Arginino)succinate <=> Fumarate + L-Arginine (R01086, EC 4.3.2.1). Catalysed by argininosuccinate lyase: argH (NCTC13651_02224).
6. L-Arginine <=> CO2 + Ammonia. Reaction R13308. No gene is listed for this step.

## Glyoxylate cycle (module M00012, partly present)
1. Acetyl-CoA + Oxaloacetate <=> Citrate. Citrate + CoA <=> Acetyl-CoA + H2O + Oxaloacetate (R00351, EC 2.3.3.1). Catalysed by citrate synthase: gltA2 (NCTC13651_00296).
2. Citrate <=> cis-Aconitate. Citrate <=> cis-Aconitate + H2O (R01325, EC 4.2.1.3). Catalysed by aconitate hydratase A / 2-methylisocitrate dehydratase: acnA (NCTC13651_01002).
3. cis-Aconitate <=> Isocitrate. Isocitrate <=> cis-Aconitate + H2O (R01900, EC 4.2.1.3). Catalysed by aconitate hydratase A / 2-methylisocitrate dehydratase: acnA.
4. Isocitrate <=> Glyoxylate. Reaction R00479. No gene is listed for this step.
5. Acetyl-CoA + Glyoxylate => (S)-Malate. Reaction R00472 or R00473 then R10612. No gene is listed for this step.
6. (S)-Malate <=> Oxaloacetate. (S)-Malate + NAD+ <=> Oxaloacetate + NADH + H+ (R00342, EC 1.1.1.37). Catalysed by malate dehydrogenase: mdh_2 (NCTC13651_01724).

## Further reactions
* Acetyl-CoA <=> Acetoacetyl-CoA. 2 Acetyl-CoA <=> CoA + Acetoacetyl-CoA (R00238, EC 2.3.1.9). Catalysed by acetyl-CoA C-acetyltransferase: thlA (NCTC13651_00066).
* Glycine <=> L-Serine. 5,10-Methylenetetrahydrofolate + Glycine + H2O <=> Tetrahydrofolate + L-Serine (R00945, EC 2.1.2.1). Catalysed by glycine hydroxymethyltransferase: glyA_1 (NCTC13651_02376).
* Glycine <=> Ammonia. Glycine + Tetrahydrofolate + NAD+ <=> 5,10-Methylenetetrahydrofolate + Ammonia + CO2 + NADH + H+ (R01221, EC 1.4.1.27). Catalysed by dihydrolipoyl dehydrogenase: lpd (NCTC13651_01228); glycine cleavage system H protein: gcvH (NCTC13651_01032).
* GTP <=> 2,5-Diamino-6-(5-phospho-D-ribosylamino)pyrimidin-4(3H)-one. GTP + 4 H2O <=> Formate + 2,5-Diamino-6-(5-phospho-D-ribosylamino)pyrimidin-4(3H)-one + 2 Orthophosphate (R00425, EC 3.5.4.25). Catalysed by GTP cyclohydrolase II: ribBA (NCTC13651_01432).
* 2,5-Diamino-6-(5-phospho-D-ribosylamino)pyrimidin-4(3H)-one <=> 5-Amino-6-(5'-phosphoribosylamino)uracil. 2,5-Diamino-6-(5-phospho-D-ribosylamino)pyrimidin-4(3H)-one + H2O <=> 5-Amino-6-(5'-phosphoribosylamino)uracil + Ammonia (R03459, EC 3.5.4.26). Catalysed by diaminohydroxyphosphoribosylaminopyrimidine deaminase / 5-amino-6-(5-phosphoribosylamino)uracil reductase: ribD_1 (NCTC13651_01434).
* 5-Amino-6-(5'-phosphoribosylamino)uracil <=> 5-Amino-6-(5'-phospho-D-ribitylamino)uracil. 5-Amino-6-(5'-phospho-D-ribitylamino)uracil + NADP+ <=> 5-Amino-6-(5'-phosphoribosylamino)uracil + NADPH + H+ (R03458, EC 1.1.1.193). Catalysed by diaminohydroxyphosphoribosylaminopyrimidine deaminase / 5-amino-6-(5-phosphoribosylamino)uracil reductase: ribD_1.
* 5-Amino-6-(1-D-ribitylamino)uracil + L-3,4-Dihydroxybutan-2-one 4-phosphate <=> 6,7-Dimethyl-8-(D-ribityl)lumazine. 5-Amino-6-(1-D-ribitylamino)uracil + L-3,4-Dihydroxybutan-2-one 4-phosphate <=> 6,7-Dimethyl-8-(D-ribityl)lumazine + 2 H2O + Orthophosphate (R04457, EC 2.5.1.78). Catalysed by 6,7-dimethyl-8-ribityllumazine synthase: ribH (NCTC13651_01431).
* 6,7-Dimethyl-8-(D-ribityl)lumazine <=> Riboflavin. 2 6,7-Dimethyl-8-(D-ribityl)lumazine <=> Riboflavin + 5-Amino-6-(1-D-ribitylamino)uracil (R00066, EC 2.5.1.9). Catalysed by riboflavin synthase: ribE (NCTC13651_01433).
* Riboflavin <=> FMN. ATP + Riboflavin <=> ADP + FMN (R00549, EC 2.7.1.26). Catalysed by riboflavin kinase / FMN adenylyltransferase: ribF (NCTC13651_01746).
* FMN <=> FAD. ATP + FMN <=> Diphosphate + FAD (R00161, EC 2.7.7.2). Catalysed by riboflavin kinase / FMN adenylyltransferase: ribF.
* 2-Methoxy-6-all-trans-polyprenyl-1,4-benzoquinol <=> 5-Methoxy-2-methyl-3-(all-trans-polyprenyl)benzene-1,4-diol. S-Adenosyl-L-methionine + 2-Methoxy-6-all-trans-polyprenyl-1,4-benzoquinol <=> S-Adenosyl-L-homocysteine + 5-Methoxy-2-methyl-3-(all-trans-polyprenyl)benzene-1,4-diol (R09737, EC 2.1.1.201). Catalysed by demethylmenaquinone methyltransferase / 2-methoxy-6-polyprenyl-1,4-benzoquinol methylase: ubiE.
* D-Fructose 6-phosphate <=> D-Mannose 6-phosphate. D-Mannose 6-phosphate <=> D-Fructose 6-phosphate (R00772, EC 5.3.1.8). Catalysed by mannose-6-phosphate isomerase: manA (NCTC13651_02311).
* D-Mannose 1-phosphate <=> GDP-mannose. GTP + D-Mannose 1-phosphate <=> Diphosphate + GDP-mannose (R00885, EC 2.7.7.13). Catalysed by mannose-1-phosphate guanylyltransferase: rfbM (NCTC13651_01692).
* Uroporphyrinogen III <=> Precorrin 2. 2 S-Adenosyl-L-methionine + Uroporphyrinogen III <=> 2 S-Adenosyl-L-homocysteine + Precorrin 2 (R03194, EC 2.1.1.107). Catalysed by uroporphyrin-III C-methyltransferase: cysG_2 (NCTC13651_02555); uroporphyrinogen III methyltransferase / synthase: cysG_1.
* Anthraniloyl-CoA <=> 2-Methylquinolin-4-ol. Anthraniloyl-CoA + 2 Malonyl-CoA <=> 2-Methylquinolin-4-ol + 3 CO2 + 3 CoA (R12049, EC 2.3.1.-). Catalysed by acyl carrier protein: acpP (NCTC13651_01081).
* Indoleglycerol phosphate <=> Indole. Indoleglycerol phosphate <=> Indole + D-Glyceraldehyde 3-phosphate (R02340, EC 4.2.1.20). Catalysed by tryptophan synthase alpha chain: trpA; tryptophan synthase beta chain: trpB_1; tryptophan synthase beta chain: trpB_2.
* L-Methionine <=> S-Adenosyl-L-methionine. Orthophosphate + Diphosphate + S-Adenosyl-L-methionine <=> ATP + L-Methionine + H2O (R00177, EC 2.5.1.6). Catalysed by S-adenosylmethionine synthetase: metK (NCTC13651_01306).
* D-Glucose 1-phosphate <=> ADP-glucose. ATP + D-Glucose 1-phosphate <=> Diphosphate + ADP-glucose (R00948, EC 2.7.7.27). Catalysed by glucose-1-phosphate adenylyltransferase: glgC (NCTC13651_00671).
* Amylose <=> Starch (R02110, EC 2.4.1.18). Catalysed by 1,4-alpha-glucan branching enzyme: glgB (NCTC13651_01206).
* L-Aspartate <=> beta-Alanine. L-Aspartate <=> beta-Alanine + CO2 (R00489, EC 4.1.1.15). Catalysed by glutamate decarboxylase: gadB (NCTC13651_02548).
* Prephenate <=> L-Arogenate. Oxaloacetate + L-Arogenate <=> L-Aspartate + Prephenate (R01731, EC 2.6.1.57). Catalysed by aromatic-amino-acid transaminase: aspC_1.
* Fe-coproporphyrin III <=> Heme. Fe-coproporphyrin III + 2 S-Adenosyl-L-methionine <=> Heme + 2 CO2 + 2 5'-Deoxyadenosine + 2 L-Methionine (R12002, EC 1.3.98.6). Catalysed by AdoMet-dependent heme synthase: moaA_2 (NCTC13651_02438).
* L-Ornithine <=> D-Ornithine (R00672, EC 5.1.1.12). Catalysed by ornithine racemase: NCTC13651_02406.
* L-Arogenate <=> L-Phenylalanine. L-Arogenate <=> L-Phenylalanine + H2O + CO2 (R00691, EC 4.2.1.51). Catalysed by prephenate dehydratase: pheA.
* Acyl-carrier protein + Malonyl-CoA <=> Malonyl-[acyl-carrier protein]. Malonyl-CoA + Acyl-carrier protein <=> CoA + Malonyl-[acyl-carrier protein] (R01626, EC 2.3.1.39). Catalysed by [acyl-carrier-protein] S-malonyltransferase: fabD (NCTC13651_01083).
* Ultra-long-chain mono-unsaturated trans-2-enoyl-[acyl-carrier protein] <=> Ultra-long-chain mono-unsaturated acyl-[acyl-carrier protein]. Ultra-long-chain mono-unsaturated acyl-[acyl-carrier protein] + NAD+ <=> Ultra-long-chain mono-unsaturated trans-2-enoyl-[acyl-carrier protein] + NADH + H+ (R13269, EC 1.3.1.118). Catalysed by meromycolic acid enoyl-[acyl-carrier protein] reductase: inhA (NCTC13651_01795).
* Ultra-long-chain di-unsaturated trans-2-enoyl-[acyl-carrier protein] <=> Ultra-long-chain di-unsaturated acyl-[acyl-carrier protein]. Ultra-long-chain di-unsaturated acyl-[acyl-carrier protein] + NAD+ <=> Ultra-long-chain di-unsaturated trans-2-enoyl-[acyl-carrier protein] + NADH + H+ (R13273, EC 1.3.1.118). Catalysed by meromycolic acid enoyl-[acyl-carrier protein] reductase: inhA.
* Acetyl-CoA <=> Malonyl-CoA. ATP + Acetyl-CoA + HCO3- <=> ADP + Orthophosphate + Malonyl-CoA (R00742, EC 6.4.1.2). Catalysed by acetyl-CoA/propionyl-CoA/long-chain acyl-CoA carboxylase, biotin carboxylase, biotin carboxyl carrier protein: accC (NCTC13651_01705).
* Acetaldehyde <=> Acetate. Acetaldehyde + NAD+ + H2O <=> Acetate + NADH + H+ (R00710, EC 1.2.1.3). Catalysed by aldehyde dehydrogenase (NAD+): aldA (NCTC13651_02003).
* cis-beta-D-Glucosyl-2-hydroxycinnamate <=> cis-2-Hydroxycinnamate. cis-beta-D-Glucosyl-2-hydroxycinnamate + H2O <=> cis-2-Hydroxycinnamate + D-Glucose (R04998, EC 3.2.1.21). Catalysed by beta-glucosidase: bglB (NCTC13651_02167).
* Malonyl-CoA <=> Dodecanoyl-[acyl-carrier protein]. Malonyl-CoA + Acetyl-CoA <=> Dodecanoyl-[acyl-carrier protein] (R11671). Catalysed by 3-oxoacyl-[acyl-carrier protein] reductase: fabG1 (NCTC13651_01796), ycdF (NCTC13651_01797); [acyl-carrier-protein] S-malonyltransferase: fabD.
* Phosphoenolpyruvate + Glycerone <=> Pyruvate + Glycerone phosphate (R01012, EC 2.7.1.121). Catalysed by phosphoenolpyruvate---glycerone phosphotransferase subunit DhaK: dhaK_1 (NCTC13651_00432).
* Glycerone phosphate <=> sn-Glycerol 1-phosphate. sn-Glycerol 1-phosphate + NAD+ <=> Glycerone phosphate + NADH + H+ (R05679, EC 1.1.1.261). Catalysed by glycerol-1-phosphate dehydrogenase [NAD(P)+]: egsA (NCTC13651_02066).
* Glycerone phosphate <=> sn-Glycerol 1-phosphate. sn-Glycerol 1-phosphate + NADP+ <=> Glycerone phosphate + NADPH + H+ (R05680, EC 1.1.1.261). Catalysed by glycerol-1-phosphate dehydrogenase [NAD(P)+]: egsA.
